Glycerolipid metabolism in Lactiplantibacillus plantarum
Subsystem of Lactobacillus plantarum strain Nizo2855 (Tjmoutinho/Lactobacillus), a genome-scale metabolic model of Lactiplantibacillus plantarum. It holds 4 reactions and 10 genes.
The model file names no subsystems; reactions are grouped by the subsystem or pathway that their identifiers have in BiGG, VMH, KEGG or MetaCyc, so a group may be only a fragment of its pathway.

1. ATP:glycerol 3-phosphotransferase, EC 2.7.1.30
   ATP + Glycerol <-> ADP + H+ + Glycerol-3-phosphate  (cytosol)
   Genes: 1590_._219_._peg_._1078 or 1590_._219_._peg_._1768

2. Glycerol:NAD+ oxidoreductase, EC 1.1.1.-, 1.1.1.1, 1.1.1.21
   NAD + Glycerol <-> NADH + H+ + D-Glyceraldehyde  (cytosol)
   Genes: 1590_._219_._peg_._1379 or 1590_._219_._peg_._1539 or 1590_._219_._peg_._1809 or 1590_._219_._peg_._188 or 1590_._219_._peg_._2108

3. D-Glyceraldehyde:NAD+ oxidoreductase, EC 1.2.1.3
   H2O + NAD + D-Glyceraldehyde -> NADH + 2 H+ + Glycerate  (cytosol)
   Genes: 1590_._219_._peg_._2046

4. propane-1,3-diol:NAD+ 1-oxidoreductase, EC 1.1.1.202
   NAD + 1,3-Propanediol <-> NADH + H+ + 3-Hydroxypropanal  (cytosol)
   Genes: (1590_._219_._peg_._1537 or 1590_._219_._peg_._1538) or (1590_._219_._peg_._1537 or 1590_._219_._peg_._1538)

Genes: 1590_._219_._peg_._1078, 1590_._219_._peg_._1768, 1590_._219_._peg_._1379, 1590_._219_._peg_._1539, 1590_._219_._peg_._1809, 1590_._219_._peg_._188, 1590_._219_._peg_._2108, 1590_._219_._peg_._1537, 1590_._219_._peg_._1538, 1590_._219_._peg_._2046